# Metabolic pathways - Sphingomonas sp. LK11 (part 5 of 7)
KEGG pathway splk01100
Organism: Sphingomonas sp. LK11 (Prokaryotes > Bacteria > Alphaproteobacteria > Sphingomonas)
Genes are placed on KEGG's reference pathway by orthology. The organism may not use every step.

Further reactions:
* 5'-Methylthioadenosine <=> S-Methyl-5-thio-D-ribose 1-phosphate. 5'-Methylthioadenosine + Orthophosphate <=> Adenine + S-Methyl-5-thio-D-ribose 1-phosphate (R01402, EC 2.4.2.28). Catalysed by 5'-methylthioadenosine phosphorylase: AV944_10485; purine-nucleoside/S-methyl-5'-thioadenosine phosphorylase / adenosine deaminase: AV944_03735.
* 4-Methylthio-2-oxobutanoic acid <=> L-Methionine. 4-Methylthio-2-oxobutanoic acid + L-Glutamate <=> L-Methionine + 2-Oxoglutarate (R07396, EC 2.6.1.57). Catalysed by aromatic-amino-acid transaminase: AV944_11885.
* Phosphoenolpyruvate <=> Pyruvate. ATP + Pyruvate <=> ADP + Phosphoenolpyruvate (R00200, EC 2.7.1.40). Catalysed by pyruvate kinase: AV944_16185.
* Dolichyl phosphate D-mannose + [Protein]-L-serine <=> (Man)1 (Ser/Thr)1. Dolichyl phosphate D-mannose + [Protein]-L-serine <=> Dolichyl phosphate + G13027 (R07620, EC 2.4.1.109). Catalysed by dolichyl-phosphate-mannose-protein mannosyltransferase: AV944_15680.
* 5-Oxopentanoate <=> Glutarate. 5-Oxopentanoate + NAD+ + H2O <=> Glutarate + NADH + H+ (R02401, EC 1.2.1.20). Catalysed by succinate-semialdehyde dehydrogenase / glutarate-semialdehyde dehydrogenase: AV944_12385.
* Glutarate <=> Glutaryl-CoA. Glutarate + Succinyl-CoA <=> Glutaryl-CoA + Succinate (R13035, EC 2.8.3.-). Catalysed by glutaryl-CoA transferase: AV944_07375.
* Glutaryl-CoA <=> Crotonoyl-CoA. Glutaryl-CoA + Electron-transferring flavoprotein <=> Crotonoyl-CoA + Reduced electron-transferring flavoprotein + CO2 (R02488, EC 1.3.8.6). Catalysed by glutaryl-CoA dehydrogenase: AV944_07380.
* Delta1-Piperideine-2-carboxylate <=> L-Pipecolate. L-Pipecolate + NADP+ <=> Delta1-Piperideine-2-carboxylate + NADPH + H+ (R02203, EC 1.5.1.21). Catalysed by delta1-piperideine-2-carboxylate reductase: AV944_11740.
* Hydroxypyruvate <=> D-Glycerate. D-Glycerate + NAD+ <=> Hydroxypyruvate + NADH + H+ (R01388, EC 1.1.1.26). Catalysed by glyoxylate reductase: AV944_05630.
* 2-Phosphoglycolate <=> Glycolate. 2-Phosphoglycolate + H2O <=> Glycolate + Orthophosphate (R01334, EC 3.1.3.18). Catalysed by phosphoglycolate phosphatase: AV944_10645, AV944_15335.
* D-Glycerate <=> 3-Phospho-D-glycerate. ATP + D-Glycerate <=> ADP + 3-Phospho-D-glycerate (R01514, EC 2.7.1.31). Catalysed by D-glycerate 3-kinase: AV944_06310.
* Demethylmenaquinol <=> Menaquinol. Demethylmenaquinol + S-Adenosyl-L-methionine <=> Menaquinol + S-Adenosyl-L-homocysteine (R09736, EC 2.1.1.163). Catalysed by demethylmenaquinone methyltransferase / 2-methoxy-6-polyprenyl-1,4-benzoquinol methylase: ubiE.
* Xylitol <=> D-Xylulose. Xylitol + NAD+ <=> D-Xylulose + NADH + H+ (R01896, EC 1.1.1.14). Catalysed by L-iditol 2-dehydrogenase: AV944_09400.
* D-Xylulose <=> D-Xylulose 5-phosphate. ATP + D-Xylulose <=> ADP + D-Xylulose 5-phosphate (R01639, EC 2.7.1.17). Catalysed by xylulokinase: AV944_11895.
* trans-Cinnamate <=> cis-3-(3-Carboxyethenyl)-3,5-cyclohexadiene-1,2-diol. trans-Cinnamate + Oxygen + NADH + H+ <=> cis-3-(3-Carboxyethenyl)-3,5-cyclohexadiene-1,2-diol + NAD+ (R06783, EC 1.14.12.19). Catalysed by 3-phenylpropionate/trans-cinnamate dioxygenase ferredoxin reductase component: AV944_13445.
* (GlcA)2 (GlcNAc)1 (S)1 <=> (GlcA)1 (GlcNAc)1 (S)1. G13040 + H2O <=> G09660 + D-Glucuronate (R07818, EC 3.2.1.31). Catalysed by beta-glucuronidase: AV944_08990.
* 2-(1,2-Epoxy-1,2-dihydrophenyl)acetyl-CoA <=> 2-Oxepin-2(3H)-ylideneacetyl-CoA (R09837, EC 5.3.3.18). Catalysed by 2-(1,2-epoxy-1,2-dihydrophenyl)acetyl-CoA isomerase: AV944_17315.
* 3-Oxo-5,6-dehydrosuberyl-CoA <=> 5-Carboxy-2-pentenoyl-CoA. 3-Oxo-5,6-dehydrosuberyl-CoA + CoA <=> 5-Carboxy-2-pentenoyl-CoA + Acetyl-CoA (R09839, EC 2.3.1.223). Catalysed by 2-(1,2-epoxy-1,2-dihydrophenyl)acetyl-CoA isomerase: AV944_17315.
* 5-Carboxy-2-pentenoyl-CoA <=> (3S)-3-Hydroxyadipyl-CoA. 5-Carboxy-2-pentenoyl-CoA + H2O <=> (3S)-3-Hydroxyadipyl-CoA (R06942, EC 4.2.1.17). Catalysed by enoyl-CoA hydratase: AV944_16605.
* (3S)-3-Hydroxyadipyl-CoA <=> 3-Oxoadipyl-CoA. (3S)-3-Hydroxyadipyl-CoA + NAD+ <=> 3-Oxoadipyl-CoA + NADH + H+ (R06941, EC 1.1.1.157). Catalysed by 3-hydroxybutyryl-CoA dehydrogenase: AV944_01970.
* 3-Oxoadipyl-CoA <=> Succinyl-CoA. Succinyl-CoA + Acetyl-CoA <=> CoA + 3-Oxoadipyl-CoA (R00829, EC 2.3.1.16). Catalysed by acetyl-CoA acyltransferase: AV944_13375.
* Coproporphyrin III <=> Fe-coproporphyrin III. Fe-coproporphyrin III + 2 H+ <=> Coproporphyrin III + Fe2+ (R11329, EC 4.99.1.9). Catalysed by protoporphyrin/coproporphyrin ferrochelatase: hemH.
* L-Galactose <=> L-Galactono-1,4-lactone. L-Galactose + NAD+ <=> L-Galactono-1,4-lactone + NADH + H+ (R07675, EC 1.1.1.122). Catalysed by D-threo-aldose 1-dehydrogenase: AV944_06230.
* Glycine <=> 5-Aminolevulinate. Succinyl-CoA + Glycine <=> 5-Aminolevulinate + CoA + CO2 (R00830, EC 2.3.1.37). Catalysed by 5-aminolevulinate synthase: AV944_03980.
* Sirohydrochlorin <=> Siroheme. Siroheme + 2 H+ <=> Fe2+ + Sirohydrochlorin (R02864, EC 4.99.1.4). Catalysed by uroporphyrin-III C-methyltransferase / precorrin-2 dehydrogenase / sirohydrochlorin ferrochelatase: AV944_03450.
* N-Acetyl-L-citrulline <=> L-Citrulline. N-Acetyl-L-citrulline + H2O <=> Acetate + L-Citrulline (R09107, EC 3.5.1.16). Catalysed by acetylornithine deacetylase: AV944_05665.
* Anthraniloyl-CoA <=> 2-Methylquinolin-4-ol. Anthraniloyl-CoA + 2 Malonyl-CoA <=> 2-Methylquinolin-4-ol + 3 CO2 + 3 CoA (R12049, EC 2.3.1.-). Catalysed by acyl carrier protein: AV944_05780, AV944_12275.
* Indoleglycerol phosphate <=> Indole. Indoleglycerol phosphate <=> Indole + D-Glyceraldehyde 3-phosphate (R02340, EC 4.2.1.20). Catalysed by tryptophan synthase alpha chain: trpA; tryptophan synthase beta chain: AV944_10935.
* Acetate <=> Acetyl-CoA. ATP + Acetate + CoA <=> AMP + Diphosphate + Acetyl-CoA (R00235, EC 6.2.1.1). Catalysed by acetyl-CoA synthetase: AV944_00810.
* 5,10-Methylenetetrahydrofolate <=> 5-Methyltetrahydrofolate. 5-Methyltetrahydrofolate + NAD+ <=> 5,10-Methylenetetrahydrofolate + NADH + H+ (R07168, EC 1.5.1.54). Catalysed by methylenetetrahydrofolate reductase (NADH): AV944_14680.
* Maleic acid <=> Fumarate (R01087, EC 5.2.1.1). Catalysed by maleate isomerase: AV944_07760.
* L-Threonine <=> 2-Oxobutanoate. L-Threonine <=> 2-Oxobutanoate + Ammonia (R00996, EC 4.3.1.19). Catalysed by threonine dehydratase: AV944_13785, AV944_14620.
* (Gal)1 (GlcNAc)2 (S)1 <=> (Gal)1 (GlcNAc)1 (S)1. G13074 + H2O <=> G01391 + N-Acetyl-D-glucosamine (R07809, EC 3.2.1.52). Catalysed by hexosaminidase: AV944_14975.
* (Gal)1 (GlcNAc)2 (S)2 <=> (Gal)1 (GlcNAc)1 (S)1. G13073 + H2O <=> G01391 + N-Acetyl-D-glucosamine 6-sulfate (R07810, EC 3.2.1.52). Catalysed by hexosaminidase: AV944_14975.
* L-Tryptophan <=> 7-Chloro-L-tryptophan. L-Tryptophan + FADH2 + Cl- + Oxygen + H+ <=> 7-Chloro-L-tryptophan + FAD + 2 H2O (R09570, EC 1.14.19.9). Catalysed by tryptophan 7-halogenase: AV944_00760, AV944_06965, AV944_06970, AV944_06975, AV944_08315, AV944_09340, AV944_10045, AV944_10225, AV944_11935, AV944_13075, AV944_13305.
* Ammonia <=> L-Glutamine. ATP + L-Glutamate + Ammonia <=> ADP + Orthophosphate + L-Glutamine (R00253, EC 6.3.1.2). Catalysed by glutamine synthetase: glnA (AV944_07450).
* (2R)-3-Sulfolactate <=> 3-Sulfopyruvate. (2R)-3-Sulfolactate + NAD+ <=> 3-Sulfopyruvate + NADH + H+ (R07136, EC 1.1.1.37). Catalysed by malate dehydrogenase: AV944_16220, AV944_17570.
* 3-Oxopropanoate <=> Acetyl-CoA. 3-Oxopropanoate + CoA + NAD+ <=> Acetyl-CoA + CO2 + NADH + H+ (R00705, EC 1.2.1.18, 1.2.1.27). Catalysed by malonate-semialdehyde dehydrogenase (acetylating) / methylmalonate-semialdehyde dehydrogenase: AV944_16620.
* 3-Oxopropanoate <=> Acetyl-CoA. 3-Oxopropanoate + CoA + NADP+ <=> Acetyl-CoA + CO2 + NADPH + H+ (R00706, EC 1.2.1.18). Catalysed by malonate-semialdehyde dehydrogenase (acetylating) / methylmalonate-semialdehyde dehydrogenase: AV944_16620.
* (GalNAc)2 (GlcA)1 (S)1 <=> DWA-2. G13043 + H2O <=> DWA-2 + N-Acetylgalactosamine (R07824, EC 3.2.1.35). Catalysed by hyaluronoglucosaminidase: AV944_14970.
* Acetoacetate <=> (R)-3-Hydroxybutanoate. (R)-3-Hydroxybutanoate + NAD+ <=> Acetoacetate + NADH + H+ (R01361, EC 1.1.1.30). Catalysed by 3-hydroxybutyrate dehydrogenase: AV944_06090.
* L-Serine <=> Pyruvate. L-Serine <=> Pyruvate + Ammonia (R00220, EC 4.3.1.17, 4.3.1.19). Catalysed by L-serine dehydratase: AV944_08255; threonine dehydratase: AV944_13785, AV944_14620.
* 8-Amino-7-(carboxyamino)nonanoate <=> Dethiobiotin. 8-Amino-7-(carboxyamino)nonanoate + ATP <=> Dethiobiotin + ADP + Orthophosphate (R12934, EC 6.3.3.3). Catalysed by dethiobiotin synthetase: AV944_02040.
* L-Histidine <=> Hercynine. L-Histidine + 3 S-Adenosyl-L-methionine + H+ <=> Hercynine + 3 S-Adenosyl-L-homocysteine (R01169, EC 2.1.1.44). Catalysed by L-histidine Nalpha-methyltransferase: AV944_01330.
* 1D-myo-Inositol 3-phosphate <=> myo-Inositol. 1D-myo-Inositol 3-phosphate + H2O <=> myo-Inositol + Orthophosphate (R01187, EC 3.1.3.25). Catalysed by myo-inositol-1(or 4)-monophosphatase: AV944_12950, AV944_16040.
* N-Acetylputrescine <=> N4-Acetylaminobutanal. N-Acetylputrescine + H2O + Oxygen <=> N4-Acetylaminobutanal + Ammonia + Hydrogen peroxide (R04025, EC 1.4.3.4). Catalysed by monoamine oxidase: AV944_10030, AV944_13705.
* 6-Phospho-D-gluconate <=> 2-Dehydro-3-deoxy-6-phospho-D-gluconate. 6-Phospho-D-gluconate <=> 2-Dehydro-3-deoxy-6-phospho-D-gluconate + H2O (R02036, EC 4.2.1.12). Catalysed by phosphogluconate dehydratase: AV944_12240.
* Sulfate <=> Adenylyl sulfate. ATP + Sulfate <=> Diphosphate + Adenylyl sulfate (R00529, EC 2.7.7.4). Catalysed by sulfate adenylyltransferase subunit 2: AV944_11840.
* 3'-Phosphoadenylyl sulfate <=> Sulfite. Thioredoxin + 3'-Phosphoadenylyl sulfate <=> Thioredoxin disulfide + Sulfite + Adenosine 3',5'-bisphosphate (R02021, EC 1.8.4.8). Catalysed by phosphoadenosine phosphosulfate reductase: AV944_05565.
* Sulfite <=> Hydrogen sulfide. Hydrogen sulfide + 3 NADP+ + 3 H2O <=> Sulfite + 3 NADPH + 3 H+ (R00858, EC 1.8.1.2). Catalysed by sulfite reductase (NADPH) hemoprotein beta-component: AV944_05575.
* D-Galactose <=> alpha-D-Galactose (R10619, EC 5.1.3.3). Catalysed by aldose 1-epimerase: AV944_00275.
* 1-Acyl-sn-glycerol 3-phosphate <=> Phosphatidate. Phosphatidate + CoA <=> 1-Acyl-sn-glycerol 3-phosphate + Acyl-CoA (R02241, EC 2.3.1.51). Catalysed by 1-acyl-sn-glycerol-3-phosphate acyltransferase: AV944_01870.
* (S)-1-Pyrroline-5-carboxylate <=> L-Proline. L-Proline + NAD+ <=> (S)-1-Pyrroline-5-carboxylate + NADH + H+ (R01248, EC 1.5.1.2). Catalysed by pyrroline-5-carboxylate reductase: AV944_08400.
* 3-(Methylthio)propanoyl-CoA <=> 3-(Methylthio)acryloyl-CoA. 3-(Methylthio)propanoyl-CoA + Acceptor <=> 3-(Methylthio)acryloyl-CoA + Reduced acceptor (R11130, EC 1.3.99.41). Catalysed by 3-(methylsulfanyl)propanoyl-CoA dehydrogenase: AV944_13365.
* Canthaxanthin <=> Phoenicoxanthin. Canthaxanthin + 2 Reduced ferredoxin + H+ + Oxygen <=> Phoenicoxanthin + 2 Oxidized ferredoxin + H2O (R07568, EC 1.14.15.24). Catalysed by beta-carotene 3-hydroxylase: AV944_02080.
* Phoenicoxanthin <=> Astaxanthin. Phoenicoxanthin + 2 Reduced ferredoxin + H+ + Oxygen <=> Astaxanthin + 2 Oxidized ferredoxin + H2O (R07572, EC 1.14.15.24). Catalysed by beta-carotene 3-hydroxylase: AV944_02080.
* Prephenate <=> 3-(4-Hydroxyphenyl)pyruvate. Prephenate + NAD+ <=> 3-(4-Hydroxyphenyl)pyruvate + CO2 + NADH + H+ (R01728, EC 1.3.1.12). Catalysed by cyclohexadieny/prephenate dehydrogenase: AV944_01865.
* Succinate semialdehyde <=> Succinate. Succinate semialdehyde + NAD+ + H2O <=> Succinate + NADH + H+ (R00713, EC 1.2.1.16). Catalysed by succinate-semialdehyde dehydrogenase / glutarate-semialdehyde dehydrogenase: AV944_12385.
* Succinate semialdehyde <=> Succinate. Succinate semialdehyde + NADP+ + H2O <=> Succinate + NADPH + H+ (R00714, EC 1.2.1.16, 1.2.1.79). Catalysed by succinate-semialdehyde dehydrogenase / glutarate-semialdehyde dehydrogenase: AV944_12385.
* L-Arogenate <=> L-Phenylalanine. L-Arogenate <=> L-Phenylalanine + H2O + CO2 (R00691, EC 4.2.1.51). Catalysed by prephenate dehydratase: AV944_15905.
* L-Ornithine <=> Putrescine. L-Ornithine <=> Putrescine + CO2 (R00670, EC 4.1.1.17). Catalysed by ornithine decarboxylase: AV944_13780.
* D-Arginine <=> 5-Guanidino-2-oxopentanoate. D-Arginine + Acceptor + H2O <=> 5-Guanidino-2-oxopentanoate + Ammonia + Reduced acceptor (R11018, EC 1.4.99.6). Catalysed by D-arginine dehydrogenase: AV944_15060.
* Hexadecanoic acid <=> Palmitoyl-CoA. ATP + Hexadecanoic acid + CoA <=> AMP + Palmitoyl-CoA + Diphosphate (R01280, EC 6.2.1.3). Catalysed by long-chain-fatty-acid---CoA ligase: AV944_13380, AV944_16750.
* Ubiquinone + NADH + H+ => Ubiquinol + NAD+. Ubiquinone + NADH + H+ + 4 H+ <=> Ubiquinol + NAD+ + 4 H+ (R11945, EC 7.1.1.2). Catalysed by NADH-quinone oxidoreductase subunit A: AV944_12945; NADH-quinone oxidoreductase subunit B: AV944_12940; NADH-quinone oxidoreductase subunit C: AV944_12935; NADH-quinone oxidoreductase subunit D: AV944_12930; NADH-quinone oxidoreductase subunit E: AV944_12925; NADH-quinone oxidoreductase subunit F: AV944_12920; NADH-quinone oxidoreductase subunit H: AV944_12910; NADH-quinone oxidoreductase subunit I: AV944_12905; NADH-quinone oxidoreductase subunit J: AV944_12900; NADH-quinone oxidoreductase subunit K: AV944_12895; NADH-quinone oxidoreductase subunit L: AV944_12890; NADH-quinone oxidoreductase subunit M: AV944_12885; NADH-quinone oxidoreductase subunit N: AV944_12880.
* D-Ribose 5-phosphate <=> 5-Phospho-alpha-D-ribose 1-diphosphate. ATP + D-Ribose 5-phosphate <=> AMP + 5-Phospho-alpha-D-ribose 1-diphosphate (R01049, EC 2.7.6.1). Catalysed by ribose-phosphate pyrophosphokinase: AV944_02090.
* 2-Oxoadipate <=> Glutaryl-CoA. 2-Oxoadipate + CoA + NAD+ <=> Glutaryl-CoA + CO2 + NADH + H+ (R01933, EC 1.2.1.-). Catalysed by dihydrolipoyl dehydrogenase: AV944_14555, AV944_16195; 2-oxoglutarate dehydrogenase E2 component (dihydrolipoamide succinyltransferase): AV944_16200.
* 3-Oxostearoyl-[acp] <=> (3R)-3-Hydroxyoctadecanoyl-[acyl-carrier protein]. 3-Oxostearoyl-[acp] + NADPH + H+ <=> (3R)-3-Hydroxyoctadecanoyl-[acyl-carrier protein] + NADP+ (R07763, EC 1.1.1.100). Catalysed by 3-oxoacyl-[acyl-carrier protein] reductase: AV944_11995, AV944_12280, AV944_17335.
* (3R)-3-Hydroxyoctadecanoyl-[acyl-carrier protein] <=> (2E)-Octadecenoyl-[acp]. (3R)-3-Hydroxyoctadecanoyl-[acyl-carrier protein] <=> (2E)-Octadecenoyl-[acp] + H2O (R07764, EC 2.3.1.-, 4.2.1.-). Catalysed by 3-hydroxyacyl-[acyl-carrier-protein] dehydratase: AV944_08240.
* (2E)-Octadecenoyl-[acp] <=> Octadecanoyl-[acyl-carrier protein]. (2E)-Octadecenoyl-[acp] + NADH + H+ <=> Octadecanoyl-[acyl-carrier protein] + NAD+ (R07765, EC 1.3.1.9). Catalysed by enoyl-[acyl-carrier protein] reductase I: AV944_04660; enoyl-[acyl-carrier protein] reductase II: AV944_02900.
* Retinol <=> Retinal. Retinol + NAD+ <=> Retinal + NADH + H+ (R02124, EC 1.1.1.1). Catalysed by S-(hydroxymethyl)glutathione dehydrogenase / alcohol dehydrogenase: AV944_14260; alcohol dehydrogenase, propanol-preferring: AV944_01540.
* Links beta-Carotene and Zeaxanthin. beta-Carotene + 4 Reduced ferredoxin + 2 H+ + 2 Oxygen <=> Zeaxanthin + 4 Oxidized ferredoxin + 2 H2O (R09747, EC 1.14.15.24). Catalysed by beta-carotene 3-hydroxylase: AV944_02080.
* CoA <=> Acyl-carrier protein. CoA + Apo-[acyl-carrier protein] <=> Adenosine 3',5'-bisphosphate + Acyl-carrier protein (R01625, EC 2.7.8.7, 2.7.8.-). Catalysed by holo-[acyl-carrier protein] synthase: AV944_02840; 4'-phosphopantetheinyl transferase: AV944_07085.
* Pantetheine 4'-phosphate <=> Dephospho-CoA. Dephospho-CoA + H2O <=> Pantetheine 4'-phosphate + AMP (R03036, EC 3.6.1.9). Catalysed by nucleoside triphosphate diphosphatase: mazG (AV944_11270).
* Acetoacetyl-CoA <=> Acetoacetate. Succinyl-CoA + Acetoacetate <=> Succinate + Acetoacetyl-CoA (R00410, EC 2.8.3.5). Catalysed by 3-oxoacid CoA-transferase subunit A: AV944_07495; 3-oxoacid CoA-transferase subunit B: AV944_07505.
* Acetoacetyl-CoA <=> (S)-3-Hydroxybutanoyl-CoA. (S)-3-Hydroxybutanoyl-CoA + NADP+ <=> Acetoacetyl-CoA + NADPH + H+ (R01976, EC 1.1.1.157). Catalysed by 3-hydroxybutyryl-CoA dehydrogenase: AV944_01970.
* (R)-3-Hydroxybutanoyl-CoA <=> Poly-beta-hydroxybutyrate. n (R)-3-Hydroxybutanoyl-CoA <=> Poly-beta-hydroxybutyrate + n CoA (R04254, EC 2.3.1.304). Catalysed by poly[(R)-3-hydroxyalkanoate] polymerase subunit PhaC: AV944_01760, AV944_16580.
* Poly-beta-hydroxybutyrate <=> (R)-3-((R)-3-Hydroxybutanoyloxy)butanoate. Poly-beta-hydroxybutyrate + H2O <=> Poly[(R)-3-hydroxybutanoate]x + (R)-3-((R)-3-Hydroxybutanoyloxy)butanoate (R05118, EC 3.1.1.75). Catalysed by poly(3-hydroxybutyrate) depolymerase: AV944_14960.
* Episterol <=> 5,7,24(28)-Ergostatrienol. Episterol + 2 Ferrocytochrome b5 + Oxygen + 2 H+ <=> 5,7,24(28)-Ergostatrienol + 2 Ferricytochrome b5 + 2 H2O (R07505). Catalysed by Delta7-sterol 5-desaturase: AV944_01265.
* Propanoyl-CoA <=> 2-Methylacetoacetyl-CoA. Propanoyl-CoA + Acetyl-CoA <=> CoA + 2-Methylacetoacetyl-CoA (R00927, EC 2.3.1.16). Catalysed by acetyl-CoA acyltransferase: AV944_13375.
* Propanoyl-CoA <=> Enzyme N6-(S-propyldihydrolipoyl)lysine. Propanoyl-CoA + Enzyme N6-(dihydrolipoyl)lysine <=> CoA + Enzyme N6-(S-propyldihydrolipoyl)lysine (R10998, EC 2.3.1.168). Catalysed by 2-oxoisovalerate dehydrogenase E2 component (dihydrolipoyl transacylase): AV944_00675.
* 2,5-Dichloro-4-oxohex-2-enedioate <=> 2,5-Dichloro-carboxymethylenebut-2-en-4-olide. 2,5-Dichloro-carboxymethylenebut-2-en-4-olide + H2O <=> 2,5-Dichloro-4-oxohex-2-enedioate (R06835, EC 3.1.1.45). Catalysed by carboxymethylenebutenolidase: AV944_02390, AV944_04495, AV944_15980.
* L-Glutamate <=> L-Glutamine. L-Glutamine + H2O <=> L-Glutamate + Ammonia (R00256, EC 3.5.1.2, 6.3.5.5). Catalysed by glutaminase: AV944_00925; carbamoyl-phosphate synthase large subunit: AV944_13465; carbamoyl-phosphate synthase small subunit: AV944_13470; phosphoribosylformylglycinamidine synthase subunit PurQ / glutaminase: AV944_05440.
* L-Glutamate <=> D-Glutamate (R00260, EC 5.1.1.3). Catalysed by glutamate racemase: AV944_05315.
* 2-Oxoglutarate <=> L-Glutamate. 2 L-Glutamate + NADP+ <=> L-Glutamine + 2-Oxoglutarate + NADPH + H+ (R00114, EC 1.4.1.13). Catalysed by glutamate synthase (NADPH) large chain: AV944_03285; glutamate synthase (NADPH) small chain: AV944_03275.
* L-Glutamate <=> (S)-1-Pyrroline-5-carboxylate. (S)-1-Pyrroline-5-carboxylate + NAD+ + 2 H2O <=> L-Glutamate + NADH + H+ (R00707, EC 1.2.1.88). Catalysed by RHH-type transcriptional regulator, proline utilization regulon repressor / proline dehydrogenase / delta 1-pyrroline-5-carboxylate dehydrogenase: AV944_14950.
* 2-Oxoglutarate <=> L-Glutamate. L-Glutamate + NAD+ + H2O <=> 2-Oxoglutarate + Ammonia + NADH + H+ (R00243, EC 1.4.1.2). Catalysed by glutamate dehydrogenase: AV944_01420.
* (4R)-4-Hydroxy-2-oxoglutarate <=> L-erythro-4-Hydroxyglutamate. L-erythro-4-Hydroxyglutamate + 2-Oxoglutarate <=> (4R)-4-Hydroxy-2-oxoglutarate + L-Glutamate (R05052, EC 2.6.1.1). Catalysed by aspartate aminotransferase: AV944_01670.
* L-erythro-4-Hydroxyglutamate <=> L-1-Pyrroline-3-hydroxy-5-carboxylate. L-1-Pyrroline-3-hydroxy-5-carboxylate + NAD+ + 2 H2O <=> L-erythro-4-Hydroxyglutamate + NADH + H+ (R04444, EC 1.2.1.88). Catalysed by RHH-type transcriptional regulator, proline utilization regulon repressor / proline dehydrogenase / delta 1-pyrroline-5-carboxylate dehydrogenase: AV944_14950.
* L-erythro-4-Hydroxyglutamate <=> L-1-Pyrroline-3-hydroxy-5-carboxylate. L-1-Pyrroline-3-hydroxy-5-carboxylate + NADP+ + 2 H2O <=> L-erythro-4-Hydroxyglutamate + NADPH + H+ (R04445, EC 1.2.1.88). Catalysed by RHH-type transcriptional regulator, proline utilization regulon repressor / proline dehydrogenase / delta 1-pyrroline-5-carboxylate dehydrogenase: AV944_14950.
* L-erythro-4-Hydroxyglutamate <=> L-4-Hydroxyglutamate semialdehyde. L-erythro-4-Hydroxyglutamate + NADH + H+ <=> L-4-Hydroxyglutamate semialdehyde + NAD+ + H2O (R05051, EC 1.2.1.88). Catalysed by RHH-type transcriptional regulator, proline utilization regulon repressor / proline dehydrogenase / delta 1-pyrroline-5-carboxylate dehydrogenase: AV944_14950.
* Hydroxypyruvate <=> 2-Hydroxy-3-oxopropanoate (R01394, EC 5.3.1.22). Catalysed by hydroxypyruvate isomerase: AV944_06170.
* Glycine <=> L-Threonine. L-Threonine <=> Glycine + Acetaldehyde (R00751, EC 4.1.2.48). Catalysed by threonine aldolase: AV944_03155, AV944_03310.
* alpha-Aminopropiononitrile <=> Alanine. alpha-Aminopropiononitrile + 2 H2O <=> Alanine + Ammonia (R03542, EC 3.5.5.1). Catalysed by nitrilase: AV944_07755.
* gamma-Amino-gamma-cyanobutanoate <=> Glutamate. gamma-Amino-gamma-cyanobutanoate + 2 H2O <=> Glutamate + Ammonia (R01887, EC 3.5.5.1). Catalysed by nitrilase: AV944_07755.
* Pyruvate <=> (S)-Lactate. (S)-Lactate + 2 Ferricytochrome c <=> Pyruvate + 2 Ferrocytochrome c + 2 H+ (R00196, EC 1.1.2.3). Catalysed by L-lactate dehydrogenase (cytochrome): lldD (AV944_09355).
* Acetate <=> Acetyl adenylate. ATP + Acetate <=> Diphosphate + Acetyl adenylate (R00316, EC 6.2.1.1). Catalysed by acetyl-CoA synthetase: AV944_00810.
* Acetyl adenylate <=> Acetyl-CoA. Acetyl adenylate + CoA <=> AMP + Acetyl-CoA (R00236, EC 6.2.1.1). Catalysed by acetyl-CoA synthetase: AV944_00810.
* Acetaldehyde <=> Acetate. Acetaldehyde + NADP+ + H2O <=> Acetate + NADPH + H+ (R00711, EC 1.2.1.-). Catalysed by aldehyde dehydrogenase: AV944_01535.
* alpha-D-Ribose 1,2-cyclic phosphate 5-phosphate <=> D-Ribose 1,5-bisphosphate. alpha-D-Ribose 1,2-cyclic phosphate 5-phosphate + H2O <=> D-Ribose 1,5-bisphosphate (R10205, EC 3.1.4.55). Catalysed by phosphoribosyl 1,2-cyclic phosphate phosphodiesterase: AV944_11260.
* Acetyl phosphate <=> Acetate. Acetyl phosphate + H2O <=> Acetate + Orthophosphate (R00317, EC 3.6.1.7). Catalysed by acylphosphatase: AV944_02190.
* Pyruvate <=> Acetyl-CoA. Pyruvate + CoA + NAD+ <=> Acetyl-CoA + CO2 + NADH + H+ (R00209, EC 1.2.1.104). Catalysed by pyruvate dehydrogenase E1 component subunit alpha: AV944_08785; pyruvate dehydrogenase E1 component subunit beta: AV944_08790; dihydrolipoyl dehydrogenase: AV944_14555, AV944_16195; pyruvate dehydrogenase E2 component (dihydrolipoyllysine-residue acetyltransferase): AV944_14570.
* Pyruvate <=> L-Cysteine. L-Cysteine + H2O <=> Hydrogen sulfide + Pyruvate + Ammonia (R00782, EC 4.4.1.13). Catalysed by cysteine-S-conjugate beta-lyase: AV944_16960.
* L-Cystine <=> Thiocysteine. L-Cystine + H2O <=> Pyruvate + Ammonia + Thiocysteine (R02408, EC 4.4.1.13). Catalysed by cysteine-S-conjugate beta-lyase: AV944_16960.
* L-Cysteate <=> 3-Sulfopyruvate. L-Cysteate + 2-Oxoglutarate <=> 3-Sulfopyruvate + L-Glutamate (R02433, EC 2.6.1.1). Catalysed by aspartate aminotransferase: AV944_01670.
* D-Alanine <=> D-Alanyl-D-alanine. ATP + 2 D-Alanine <=> ADP + Orthophosphate + D-Alanyl-D-alanine (R01150, EC 6.3.2.4). Catalysed by D-alanine-D-alanine ligase: AV944_14420.
* Pyruvate <=> Mercaptopyruvate. Mercaptopyruvate + Thioredoxin <=> Hydrogen sulfide + Pyruvate + Thioredoxin disulfide (R03105, EC 2.8.1.2). Catalysed by thiosulfate/3-mercaptopyruvate sulfurtransferase: AV944_16955.
* Pyruvate <=> Acetate. Pyruvate + Ubiquinone + H2O <=> Acetate + Ubiquinol + CO2 (R03145, EC 1.2.5.1). Catalysed by pyruvate dehydrogenase (quinone): AV944_04250.
* 3-Sulfinylpyruvate <=> 3-Sulfino-L-alanine. 3-Sulfino-L-alanine + 2-Oxoglutarate <=> 3-Sulfinylpyruvate + L-Glutamate (R02619, EC 2.6.1.1). Catalysed by aspartate aminotransferase: AV944_01670.
* L-Cysteine + [Enzyme]-cysteine <=> [Enzyme]-S-sulfanylcysteine. [Enzyme]-cysteine + L-Cysteine <=> [Enzyme]-S-sulfanylcysteine + L-Alanine (R07460, EC 2.8.1.7). Catalysed by cysteine desulfurase: AV944_13720, AV944_13725.
* Mercaptopyruvate <=> L-Cysteine. L-Cysteine + 2-Oxoglutarate <=> Mercaptopyruvate + Glutamate (R00896, EC 2.6.1.1). Catalysed by aspartate aminotransferase: AV944_01670.
* Phosphoenolpyruvate <=> Pyruvate. Nucleoside triphosphate + Pyruvate <=> NDP + Phosphoenolpyruvate (R02320, EC 2.7.1.40). Catalysed by pyruvate kinase: AV944_16185.
* Oxaloacetate <=> L-Aspartate. L-Aspartate + H2O + Oxygen <=> Oxaloacetate + Ammonia + Hydrogen peroxide (R00357, EC 1.4.3.16). Catalysed by L-aspartate oxidase: AV944_02710.
* Glyoxylate <=> Glycolate. Glycolate + NAD+ <=> Glyoxylate + NADH + H+ (R00717, EC 1.1.1.26). Catalysed by glyoxylate reductase: AV944_05630.
* 2-Oxoglutarate <=> Succinyl-CoA. 2-Oxoglutarate + CoA + NAD+ <=> Succinyl-CoA + CO2 + NADH + H+ (R08549, EC 1.2.1.105). Catalysed by 2-oxoglutarate dehydrogenase E1 component: sucA; dihydrolipoyl dehydrogenase: AV944_14555, AV944_16195; 2-oxoglutarate dehydrogenase E2 component (dihydrolipoamide succinyltransferase): AV944_16200.
* D-Glutamate <=> D-Glutamine. D-Glutamine + H2O <=> D-Glutamate + Ammonia (R01579, EC 3.5.1.2). Catalysed by glutaminase: AV944_00925; phosphoribosylformylglycinamidine synthase subunit PurQ / glutaminase: AV944_05440.
* 2-Methylprop-2-enoyl-CoA <=> (S)-3-Hydroxyisobutyryl-CoA. 2-Methylprop-2-enoyl-CoA + H2O <=> (S)-3-Hydroxyisobutyryl-CoA (R04224, EC 4.2.1.17). Catalysed by enoyl-CoA hydratase: AV944_16605.
* (S)-3-Hydroxyisobutyrate <=> (S)-Methylmalonate semialdehyde. (S)-3-Hydroxyisobutyrate + NAD+ <=> (S)-Methylmalonate semialdehyde + NADH + H+ (R05066, EC 1.1.1.31). Catalysed by 3-hydroxyisobutyrate dehydrogenase: AV944_09455, AV944_16600.
* (S)-Methylmalonate semialdehyde <=> Propanoyl-CoA. (S)-Methylmalonate semialdehyde + CoA + NAD+ <=> Propanoyl-CoA + CO2 + NADH + H+ (R00935, EC 1.2.1.27). Catalysed by malonate-semialdehyde dehydrogenase (acetylating) / methylmalonate-semialdehyde dehydrogenase: AV944_16620.
* 2-Methylpropanoyl-CoA <=> [Dihydrolipoyllysine-residue (2-methylpropanoyl)transferase] S-(2-methylpropanoyl)dihydrolipoyllysine. 2-Methylpropanoyl-CoA + Enzyme N6-(dihydrolipoyl)lysine <=> CoA + [Dihydrolipoyllysine-residue (2-methylpropanoyl)transferase] S-(2-methylpropanoyl)dihydrolipoyllysine (R02662, EC 2.3.1.168). Catalysed by 2-oxoisovalerate dehydrogenase E2 component (dihydrolipoyl transacylase): AV944_00675.
* Phenylpyruvate <=> 2-Hydroxyphenylacetate. Phenylpyruvate + Oxygen <=> 2-Hydroxyphenylacetate + CO2 (R01372, EC 1.13.11.27). Catalysed by 4-hydroxyphenylpyruvate dioxygenase: AV944_10440.
* 2,5-Dihydroxybenzoate <=> Maleylpyruvate. 2,5-Dihydroxybenzoate + Oxygen <=> Maleylpyruvate (R02656, EC 1.13.11.4). Catalysed by gentisate 1,2-dioxygenase: AV944_07750.
* L-Phenylalanine <=> 2-Phenylacetamide. L-Phenylalanine + Oxygen <=> 2-Phenylacetamide + CO2 (R00698, EC 1.11.1.21). Catalysed by catalase-peroxidase: AV944_02545, AV944_07940, AV944_09465.
* L-Phenylalanine <=> L-Tyrosine. Tetrahydrobiopterin + L-Phenylalanine + Oxygen <=> Dihydrobiopterin + L-Tyrosine + H2O (R01795, EC 1.14.16.1). Catalysed by phenylalanine-4-hydroxylase: AV944_16240.
* Mandelonitrile <=> Prunasin. Prunasin + H2O <=> Mandelonitrile + D-Glucose (R02558, EC 3.2.1.21). Catalysed by beta-glucosidase: AV944_07190, AV944_10250, AV944_11910, AV944_13185; beta-glucosidase: AV944_06955.
* Prunasin <=> Amygdalin. Prunasin + D-Glucose <=> Amygdalin + H2O (R02985, EC 3.2.1.21). Catalysed by beta-glucosidase: AV944_07190, AV944_10250, AV944_11910, AV944_13185; beta-glucosidase: AV944_06955.
* Quercetin <=> Isoquercitrin. Isoquercitrin + H2O <=> Quercetin + beta-D-Glucose (R13065, EC 3.2.1.21). Catalysed by beta-glucosidase: AV944_07190, AV944_10250, AV944_11910, AV944_13185; beta-glucosidase: AV944_06955.
* 4-Coumaryl alcohol <=> p-Hydroxyphenyl lignin (R04007, EC 1.11.1.21). Catalysed by catalase-peroxidase: AV944_02545, AV944_07940, AV944_09465.
* Coniferyl alcohol <=> Guaiacyl lignin (R02596, EC 1.11.1.21). Catalysed by catalase-peroxidase: AV944_02545, AV944_07940, AV944_09465.
* Sinapyl alcohol <=> Syringyl lignin (R03919, EC 1.11.1.21). Catalysed by catalase-peroxidase: AV944_02545, AV944_07940, AV944_09465.
* Itaconate <=> Itaconyl-CoA. ATP + Itaconate + CoA <=> ADP + Orthophosphate + Itaconyl-CoA (R02404, EC 6.2.1.5). Catalysed by succinyl-CoA synthetase alpha subunit: AV944_16210; succinyl-CoA synthetase beta subunit: sucC.
* GTP <=> GMP. GTP + H2O <=> GMP + Diphosphate (R00426, EC 3.6.1.9). Catalysed by nucleoside triphosphate diphosphatase: mazG.
* GTP <=> Guanosine 3'-diphosphate 5'-triphosphate. ATP + GTP <=> AMP + Guanosine 3'-diphosphate 5'-triphosphate (R00429, EC 2.7.6.5). Catalysed by GTP diphosphokinase / guanosine-3',5'-bis(diphosphate) 3'-diphosphatase: AV944_03405.
* Guanosine 3'-diphosphate 5'-triphosphate <=> Guanosine 3',5'-bis(diphosphate). Guanosine 3'-diphosphate 5'-triphosphate + H2O <=> Guanosine 3',5'-bis(diphosphate) + Orthophosphate (R03409, EC 3.6.1.11, 3.6.1.40). Catalysed by exopolyphosphatase / guanosine-5'-triphosphate,3'-diphosphate pyrophosphatase: AV944_01570, AV944_11355.
* Guanosine 3',5'-bis(diphosphate) <=> GDP. Guanosine 3',5'-bis(diphosphate) + H2O <=> GDP + Diphosphate (R00336, EC 3.1.7.2). Catalysed by GTP diphosphokinase / guanosine-3',5'-bis(diphosphate) 3'-diphosphatase: AV944_03405.
* GDP <=> GTP. GTP + Pyruvate <=> GDP + Phosphoenolpyruvate (R00430, EC 2.7.1.40). Catalysed by pyruvate kinase: AV944_16185.
* Xanthosine 5'-phosphate <=> Xanthosine. Xanthosine 5'-phosphate + H2O <=> Xanthosine + Orthophosphate (R02719, EC 3.1.3.5). Catalysed by 5'/3'-nucleotidase: AV944_12465.
* dGTP <=> dGMP. dGTP + H2O <=> dGMP + Diphosphate (R01855, EC 3.6.1.-). Catalysed by XTP/dITP diphosphohydrolase: AV944_15245.
* dGTP <=> Deoxyguanosine. dGTP + H2O <=> Deoxyguanosine + Triphosphate (R01856, EC 3.1.5.1). Catalysed by dGTPase: AV944_14395.
* Deoxyguanosine <=> dGMP. dGMP + H2O <=> Deoxyguanosine + Orthophosphate (R01968, EC 3.1.3.5). Catalysed by 5'/3'-nucleotidase: AV944_12465.
* Dihydrofolate <=> Folate. Dihydrofolate + NAD+ <=> Folate + NADH + H+ (R02235, EC 1.5.1.3). Catalysed by dihydrofolate reductase: AV944_17005.
* Folate <=> Tetrahydrofolate. Tetrahydrofolate + 2 NAD+ <=> Folate + 2 NADH + 2 H+ (R00937, EC 1.5.1.3). Catalysed by dihydrofolate reductase: AV944_17005.
* Tetrahydrofolate <=> 10-Formyltetrahydrofolate. 10-Formyltetrahydrofolate + H2O <=> Formate + Tetrahydrofolate (R00944, EC 3.5.1.10). Catalysed by formyltetrahydrofolate deformylase: AV944_14245.
* Folinic acid <=> 5,10-Methenyltetrahydrofolate. ATP + Folinic acid + H+ <=> ADP + Orthophosphate + 5,10-Methenyltetrahydrofolate (R02301, EC 6.3.3.2). Catalysed by 5-formyltetrahydrofolate cyclo-ligase: AV944_13010.
